thymine degradation in an organism or community that the file does not name
Subsystem of Rectum.out.p_ctg.gfa.seq.fa.len.circular.fa.179 (ParkinsonLab/ChickenGIT_modeling), a genome-scale metabolic model of an organism or community that the file does not name. It holds 3 reactions and 1 gene.

1. 5,6-Dihydrouracil:NADP+ oxidoreductase (rxn00720_c0), EC 1.3.1.2
   NADP + Hydrouracil ⇌ H+ + NADPH + Uracil  (cytosol)
   Genes: Rectum_out_p_ctg_gfa_seq_fa_len_circular_500387_499134

2. 5,6-Dihydrothymine:NADP+ oxidoreductase (rxn01028_c0), EC 1.3.1.2
   NADP + Dihydrothymine ⇌ H+ + NADPH + Thymine  (cytosol)
   Genes: Rectum_out_p_ctg_gfa_seq_fa_len_circular_500387_499134

3. 5,6-dihydro-5-fluorouracil:NADP+ 5-oxidoreductase (rxn11754_c0), EC 1.3.1.2
   H+ + NADPH + 5-FU ⇌ NADP + 5-Fluorodihydrouracil  (cytosol)
   Genes: Rectum_out_p_ctg_gfa_seq_fa_len_circular_500387_499134